Cardiolipin Biosynthesis CL(18:4(6Z,9Z,12Z,15Z)/20:4(5Z,8Z,11Z,14Z)/18:1(9Z)/22:6(4Z,7Z,10Z,13Z,16Z,19Z)) (SMP0335605)

Organism: Mus musculus
Category: Metabolite Pathway / Metabolic

Description
Cardiolipin (CL) is an important component of the inner mitochondrial membrane where it constitutes about 20% of the total lipid composition. It is essential for the optimal function of numerous enzymes that are involved in mitochondrial energy metabolism (Wikipedia). Cardiolipin biosynthesis occurs mainly in the mitochondria, but there also exists an alternative synthesis route for CDP-diacylglycerol that takes place in the endoplasmic reticulum. This second route may supplement this pathway. All membrane-localized enzymes are coloured dark green in the image. First, dihydroxyacetone phosphate (or glycerone phosphate) from glycolysis is used by the cytosolic enzyme glycerol-3-phosphate dehydrogenase [NAD(+)] to synthesize sn-glycerol 3-phosphate. Second, the mitochondrial outer membrane enzyme glycerol-3-phosphate acyltransferase esterifies an acyl-group to the sn-1 position of sn-glycerol 3-phosphate to form 1-acyl-sn-glycerol 3-phosphate (lysophosphatidic acid or LPA). Third, the enzyme 1-acyl-sn-glycerol-3-phosphate acyltransferase converts LPA into phosphatidic acid (PA or 1,2-diacyl-sn-glycerol 3-phosphate) by esterifying an acyl-group to the sn-2 position of the glycerol backbone. PA is then transferred to the inner mitochondrial membrane to continue cardiolipin synthesis. Fourth, magnesium-dependent phosphatidate cytidylyltransferase catalyzes the conversion of PA into CDP-diacylglycerol. Fifth, CDP-diacylglycerol--glycerol-3-phosphate 3-phosphatidyltransferase synthesizes phosphatidylglycerophosphate (PGP). Sixth, phosphatidylglycerophosphatase and protein-tyrosine phosphatase dephosphorylates PGP to form phosphatidylglycerol (PG). Last, cardiolipin synthase catalyzes the synthesis of cardiolipin by transferring a phosphatidyl group from a second CDP-diacylglycerol to PG. It requires a divalent metal cation cofactor.

Proteins
Glycerol-3-phosphate dehydrogenase [NAD(+)], cytoplasmic (Gpd1, P13707); Glycerol-3-phosphate dehydrogenase [NAD(+)], cytoplasmic (Gpd1, Q5DTS5); 1-Acyl-sn-glycerol-3-phosphate acyltransferase epsilon (Agpat5, Q9D1E8); 1-acyl-sn-glycerol-3-phosphate acyltransferase epsilon (Agpat5, Q8CGN6); Phosphatidate cytidylyltransferase 2 (Cds2, Q99L43); Phosphatidate cytidylyltransferase 2 (Cds2, Q6NSU1); CDP-diacylglycerol--glycerol-3-phosphate 3-phosphatidyltransferase, mitochondrial (Pgs1, Q8BHF7); CDP-diacylglycerol--glycerol-3-phosphate 3-phosphatidyltransferase, mitochondrial (Pgs1, Q8R4R7); Phosphatidylglycerophosphatase and protein-tyrosine phosphatase 1 (Ptpmt1, Q66GT5); Phosphatidylglycerophosphatase and protein-tyrosine phosphatase 1 (Ptpmt1, Q9D622); Glycerol-3-phosphate acyltransferase; Cardiolipin synthase

Genes in the diagram
Gpam, Crls1

Metabolites
Arachidonyl-CoA; CDP-DG(18:1(9Z)/22:6(4Z,7Z,10Z,13Z,16Z,19Z)); Coenzyme A; Cytidine monophosphate; Cytidine triphosphate; Dihydroxyacetone phosphate; Glycerol 3-phosphate; Hydrogen Ion; LysoPA(18:4(6Z,9Z,12Z,15Z)/0:0); NAD; NADH; PA(18:4(6Z,9Z,12Z,15Z)/20:4(5Z,8Z,11Z,14Z)); PG(16:0/16:0); Phosphate; Pyrophosphate; Stearidonoyl-CoA; Water

Reactions among these elements
1. Dihydroxyacetone phosphate + NADH => Glycerol 3-phosphate + NAD; enzyme: Glycerol-3-phosphate dehydrogenase [NAD(+)], cytoplasmic (Gpd1)
2. Stearidonoyl-CoA + Glycerol 3-phosphate => Coenzyme A + LysoPA(18:4(6Z,9Z,12Z,15Z)/0:0); enzyme: Glycerol-3-phosphate acyltransferase (Gpam)
3. LysoPA(18:4(6Z,9Z,12Z,15Z)/0:0) + Arachidonyl-CoA => Coenzyme A + PA(18:4(6Z,9Z,12Z,15Z)/20:4(5Z,8Z,11Z,14Z)); enzyme: 1-Acyl-sn-glycerol-3-phosphate acyltransferase epsilon

References
PMID 3027100, PMID 3755721, PMID 3015943, PMID 1721057, PMID 16682971, PMID 16141072